# Cardiolipin Biosynthesis CL(16:0/16:1(11Z)/16:1(11Z)/18:1(11Z)) (SMP0011607, PW012465)

Organism: Saccharomyces cerevisiae
Category: Metabolic

## Summary
The biosynthesis of cardiolipin (CL) begins in the endoplasmic reticulum. Glycerone phosphate interacts with an NADPH resulting in the release of NADP and glycerol 3-phosphate. Glycerol 3-phosphate reacts with glycerol-3-phosphate O-acyltransferase resulting in the release of 1-acyl-sn-glycerol 3-phosphate (lysophosphatidic acid or LysoPA). The resulting compound reacts with an acyl-CoA via lysophosphatidate acyltransferase, resulting in the release of a phosphatidic acid (PA or 1,2-diacyl-sn-glycerol 3-phosphate). Phosphatidic acid is transported to the mitochondrial outer membrane. Once in, it gets transported into the mitochondrial inner membrane. The phosphatidic acid reacts with cytidine triphosphate through a phosphatidate cytidyltransferase resulting in the release of a CDP-diacylglycerol (CDP-DG). The resulting compound reacts with a glycerol 3-phosphate through a CDP-diacylglycerol-glycerol-3-phosphate 3-phosphatidyltransferase resulting in the release of cytidine monophosphate and phosphatidylglycerophosphate (PGP). PGP reacts with phosphatidylglycerophosphatase GEP4 resulting in the release of phosphatidylglycerol (PG). PG reacts with a CDP-DG through a cardiolipin synthase resulting in the release of CL and cytidine monophosphate. Cardiolipin remodelling begins with the removal of an acyl chain to form 1-monolysocardiolipin (1-MLCL) via the lipase Cld1p. This is followed by the enzyme Taz1p transferring an acyl chain from a phospholipid (e.g. phosphatidylcholine) to reform cardiolipin.

## Proteins
Glycerol-3-phosphate O-acyltransferase 2 (GPT2, P36148); Glycerol-3-phosphate O-acyltransferase 1 (SCT1, P32784); acyl-CoA:lyso-phospholipid acyltransferase (ALE1, Q08548); Probable 1-acyl-sn-glycerol-3-phosphate acyltransferase (SLC1, P33333); Lipase 4 (TGL4, P36165); Lysophosphatidic acid:oleoyl-CoA acyltransferase 1 (LOA1, Q06508); Lipase 5 (TGL5, Q12043); CDP-diacylglycerol--glycerol-3-phosphate 3-phosphatidyltransferase (PGS1, P25578); Phosphatidate cytidylyltransferase, mitochondrial (TAM41, P53230); Phosphatidylglycerophosphatase GEP4, mitochondrial (GEP4, P38812); Protein UPS1, mitochondrial (UPS1, Q05776); Mitochondrial distribution and morphology protein 34 (MDM34, P53083); Phosphatidate cytidylyltransferase (CDS1, P38221); Mitochondrial distribution and morphology protein 35 (MDM35, O60200); Maintenance of mitochondrial morphology protein 1 (MMM1, P41800); Mitochondrial distribution and morphology protein 10 (MDM10, P18409); Mitochondrial distribution and morphology protein 12 (MDM12, Q92328); Cardiolipin synthase (CMP-forming) (CRD1, Q07560); lipase Cldp1 (CENPK1137D_3078, N1P9W4); transacylase Taz1p (CENPK1137D_1833, N1NWI7)

## Metabolites
(2E)-Hexadecenoyl-CoA; 1-MLCL(0:0/16:0/16:0/16:0); 1-palmitoylglycerol 3-phosphate; 2-MLCL(16:0/16:0/16:0/0:0); CDP-DG(16:0/16:1(11Z)); CDP-DG(16:1(11Z)/18:1(11Z)); CL(16:0/16:1(11Z)/16:1(11Z)/18:1(11Z)); Coenzyme A; Cytidine monophosphate; Cytidine triphosphate; Glycerol 3-phosphate; Glycerone phosphate; Hydrogen Ion; NADP; NADPH; PA(16:0/16:1(11Z)); PG(16:0/16:1(11Z)); PGP(16:0/16:1(11Z)); Palmityl-CoA; Phosphate; Pyrophosphate; Water

## Reactions and transport
1. Hydrogen Ion + Glycerone phosphate + NADPH => NADP + Glycerol 3-phosphate
2. (2E)-Hexadecenoyl-CoA + Glycerol 3-phosphate => Coenzyme A + 1-palmitoylglycerol 3-phosphate; enzyme: Glycerol-3-phosphate O-acyltransferase (GPT2, SCT1)
3. Palmityl-CoA + 1-palmitoylglycerol 3-phosphate => Coenzyme A + PA(16:0/16:1(11Z)); enzyme: oleoyl-CoA: lysophosphatidate acyltransferase (LOA1, ALE1, TGL4, SLC1, TGL5)
4. Transport: PA(16:0/16:1(11Z)) [Mitochondrial Outer Membrane] => PA(16:0/16:1(11Z)) [Inner Membrane]; transporter: Ups1/Mdm35p heterodimer (UPS1, MDM35)
5. Transport: PA(16:0/16:1(11Z)) [Endoplasmic Reticulum] => PA(16:0/16:1(11Z)) [Mitochondrial Outer Membrane]; transporter: ERMES COMPLEX (MMM1, MDM12, MDM10, MDM34)
6. Cytidine triphosphate + PA(16:0/16:1(11Z)) + Hydrogen Ion => CDP-DG(16:0/16:1(11Z)) + Pyrophosphate; enzyme: Phosphatidate cytidylyltransferase (CDS1, TAM41); EC 2.7.7.41
7. CDP-DG(16:0/16:1(11Z)) + Glycerol 3-phosphate => Cytidine monophosphate + Hydrogen Ion + PGP(16:0/16:1(11Z)); enzyme: CDP-diacylglycerol--glycerol-3-phosphate 3-phosphatidyltransferase (PGS1); EC 2.7.8.5
8. Water + PGP(16:0/16:1(11Z)) => PG(16:0/16:1(11Z)) + Phosphate; enzyme: Phosphatidylglycerophosphatase GEP4, mitochondrial (GEP4); EC 3.1.3.27
9. PG(16:0/16:1(11Z)) + CDP-DG(16:1(11Z)/18:1(11Z)) => Cytidine monophosphate + CL(16:0/16:1(11Z)/16:1(11Z)/18:1(11Z)) + Hydrogen Ion; enzyme: Cardiolipin synthase (CMP-forming) (CRD1); EC 2.7.8.41
10. CL(16:0/16:1(11Z)/16:1(11Z)/18:1(11Z)) => CL(16:0/16:1(11Z)/16:1(11Z)/18:1(11Z)) (the change is not specified)
11. CL(16:0/16:1(11Z)/16:1(11Z)/18:1(11Z)) => 1-MLCL(0:0/16:0/16:0/16:0); enzyme: lipase Cldp1 (CENPK1137D_3078)
12. 1-MLCL(0:0/16:0/16:0/16:0) => 2-MLCL(16:0/16:0/16:0/0:0)
13. 2-MLCL(16:0/16:0/16:0/0:0) => 2-MLCL(16:0/16:0/16:0/0:0) (the change is not specified)
14. 2-MLCL(16:0/16:0/16:0/0:0) => CL(16:0/16:1(11Z)/16:1(11Z)/18:1(11Z)); enzyme: transacylase Taz1p (CENPK1137D_1833)